Two-component system - Halomonas sp. MS1
KEGG pathway hams02020
Organism: Halomonas sp. MS1 (Prokaryotes > Bacteria > other Gammaproteobacteria > Halomonas)
Projected from a reference pathway through KEGG orthologs, so not all of it need apply to this organism.
Only part of this genome's gene assignments is listed here.
Class: Environmental Information Processing > Signal transduction

Two-component signal transduction systems enable bacteria to sense, respond, and adapt to changes in their environment or in their intracellular state. Each two-component system consists of a sensor protein-histidine kinase (HK) and a response regulator (RR). In the prototypical two-component pathway, the sensor HK phosphorylates its own conserved His residue in response to a signal(s) in the environment. Subsequently, the phosphoryl group of HK is transferred onto a specific Asp residue on the RR. The activated RR can then effect changes in cellular physiology, often by regulating gene expression. Two-component pathways thus often enable cells to sense and respond to stimuli by inducing changes in transcription.

Interactions and regulation (reference wiring, genes placed by orthology):
* Orthophosphate is linked to phoR (relation type not given).
* phoR activates phoB by phosphorylation.
* narL induces expression of narH and narI.
* L-Noradrenaline/L-Adrenaline activates NF683_06945 [qseC].
* Nitrogen is linked to glnL (relation type not given).
* glnL activates glnG by phosphorylation.
* L-Noradrenaline/L-Adrenaline is linked to NF683_06945 [qseC] (relation type not given).
* NF683_07735 [cheR] activates NF683_07725 [tsr]/NF683_13980 [tsr]/NF683_16710 [mcp] by methylation.

Genes:
* narH (NF683_18260): nitrate reductase / nitrite oxidoreductase, beta subunit [K00371; EC 1.7.5.1, 1.7.99.-]
* narI (NF683_18250): nitrate reductase gamma subunit [K00374; EC 1.7.5.1, 1.7.99.-]
* ccoN (NF683_02670): cytochrome c oxidase cbb3-type subunit I [K00404; EC 7.1.1.9]
* ccoO (NF683_02675): cytochrome c oxidase cbb3-type subunit II [K00405]
* ccoP (NF683_02685): cytochrome c oxidase cbb3-type subunit III [K00406]
* petA (NF683_19525): ubiquinol-cytochrome c reductase iron-sulfur subunit [K00411; EC 7.1.1.8]
* NF683_16910: cytochrome ubiquinol oxidase subunit I [K00425; EC 7.1.1.7]
* cydB (NF683_04955): cytochrome bd ubiquinol oxidase subunit II [K00426; EC 7.1.1.7]
* cydB (NF683_16905): cytochrome bd ubiquinol oxidase subunit II [K00426; EC 7.1.1.7]
* NF683_07735: chemotaxis protein CheR [K00575; EC 2.1.1.80]
* kdpA (NF683_14515): potassium-transporting ATPase potassium-binding subunit [K01546]
* kdpB (NF683_14520): potassium-transporting ATPase ATP-binding subunit [K01547; EC 7.2.2.6]
* kdpC (NF683_14525): potassium-transporting ATPase KdpC subunit [K01548]
* wecB (NF683_20765): UDP-N-acetylglucosamine 2-epimerase (non-hydrolysing) [K01791; EC 5.1.3.14]
* NF683_18205: polysaccharide export protein [K01991]
* dnaA (NF683_07170): chromosomal replication initiator protein [K02313]
* flgM (NF683_07530): negative regulator of flagellin synthesis FlgM [K02398]
* flhC (NF683_07700): flagellar transcriptional activator FlhC [K02402]
* flhD (NF683_07695): flagellar transcriptional activator FlhD [K02403]
* NF683_16710: methyl-accepting chemotaxis protein [K03406]
* cheA (NF683_07715): chemotaxis protein CheA [K03407; EC 2.7.13.3]
* csrA (NF683_10960): carbon storage regulator [K03563]
* NF683_07725: methyl-accepting chemotaxis protein [K05874]
* NF683_13980: methyl-accepting chemotaxis protein [K05874]
* uraH (NF683_02590): 5-hydroxyisourate hydrolase [K07127; EC 3.5.2.17]
* uraH (NF683_14315): 5-hydroxyisourate hydrolase [K07127; EC 3.5.2.17]
* msrP (NF683_11365): methionine sulfoxide reductase catalytic subunit [K07147; EC 1.8.-.-]
* phoR (NF683_06695): two-component system, OmpR family, phosphate regulon sensor histidine kinase PhoR [K07636; EC 2.7.13.3]
* NF683_03115: ATP-binding protein [K07639; EC 2.7.13.3]
* NF683_06945: ATP-binding protein [K07645; EC 2.7.13.3]
* phoB (NF683_06700): two-component system, OmpR family, phosphate regulon response regulator PhoB [K07657]
* narL (NF683_18310): two-component system, NarL family, nitrate/nitrite response regulator NarL [K07684]
* uvrY (NF683_13805): two-component system, NarL family, invasion response regulator UvrY [K07689]
* glnL (NF683_08330): two-component system, NtrC family, nitrogen regulation sensor histidine kinase GlnL [K07708; EC 2.7.13.3]
* glnG (NF683_08335): two-component system, NtrC family, nitrogen regulation response regulator GlnG [K07712]
* NF683_05960: tripartite tricarboxylate transporter permease [K07793]
* NF683_11870: tripartite tricarboxylate transporter TctB family protein [K07794]
* nrfD (NF683_00395): tetrathionate reductase subunit C [K08359]
* NF683_04570: M15 family metallopeptidase [K08641; EC 3.4.13.22]
* NF683_00885: TRAP transporter substrate-binding protein [K11688]
* NF683_01250: TRAP transporter substrate-binding protein [K11688]
* NF683_02500: DctP family TRAP transporter solute-binding subunit [K11688]
* dctP (NF683_03845): TRAP transporter substrate-binding protein DctP [K11688]
* dctP (NF683_05220): TRAP transporter substrate-binding protein DctP [K11688]
* dctP (NF683_05620): TRAP transporter substrate-binding protein DctP [K11688]
* NF683_05705: TRAP transporter substrate-binding protein [K11688]
* NF683_05585: TRAP transporter small permease subunit [K11689]
* NF683_03835: TRAP transporter large permease [K11690]
* msrQ (NF683_11360): methionine sulfoxide reductase heme-binding subunit [K17247]
